Path2Models BMID000000142343: Arginine and proline metabolism
Organism: Streptococcus pneumoniae SPN034183
24 reactions and 13 genes.
The model assigns no subsystems; reactions are grouped by the KEGG pathway of their KEGG reaction, so a group may be only a fragment of its pathway. Arrows are two-way because the pipeline did not curate directions.

1. L-Glutamate:ammonia ligase (ADP-forming) (MNXR32767_i), EC 6.3.1.2
   H(+) + L-glutamine zwitterion + ADP + phosphate ⇌ NH4(+) + ATP + L-glutamate  (intracellular)
   Genes: SPN034183_04690

2. L-Glutamate:NADP+ oxidoreductase (deaminating) (MNXR33333_i), EC 1.4.1.13, 1.4.1.2, 1.4.1.3, 1.4.1.4
   H2O + NADP(+) + L-glutamate ⇌ H(+) + NH4(+) + 2-oxoglutarate + NADPH  (intracellular)
   Genes: SPN034183_11660

3. L-glutamate:NAD+ oxidoreductase (deaminating) (MNXR32818_i), EC 1.4.1.2, 1.4.1.3, 1.4.1.4
   H2O + NAD(+) + L-glutamate ⇌ H(+) + NADH(2-) + NH4(+) + 2-oxoglutarate  (intracellular)
   Genes: SPN034183_11660

4. L-Proline:NAD+ 5-oxidoreductase (MNXR4062_i), EC 1.5.1.2, 1.5.99.8
   H(+) + H(+) + NADH(2-) + (S)-1-pyrroline-5-carboxylate ⇌ L-proline + NAD(+)  (intracellular)
   Genes: SPN034183_08360

5. trans-4-Hydroxy-L-proline:NAD+ 5-oxidoreductase (MNXR3011_i), EC 1.5.1.12, 1.5.1.2
   H(+) + H(+) + NADH(2-) + 1-pyrroline-3-hydroxy-5-carboxylate ⇌ NAD(+) + trans-4-hydroxy-L-proline zwitterion  (intracellular)
   Genes: SPN034183_08360

6. trans-4-Hydroxy-L-proline:NADP+ 5-oxidoreductase (MNXR3012_i), EC 1.5.1.12, 1.5.1.2
   H(+) + H(+) + NADPH + 1-pyrroline-3-hydroxy-5-carboxylate ⇌ NADP(+) + trans-4-hydroxy-L-proline zwitterion  (intracellular)
   Genes: SPN034183_08360

7. trans-4-Hydroxy-L-proline:(acceptor) oxidoreductase (MNXR59472_i), EC 1.5.-.-, 1.5.1.12, 1.5.99.8
   H(+) + FADH2 + 1-pyrroline-3-hydroxy-5-carboxylate ⇌ trans-4-hydroxy-L-proline zwitterion + FAD  (intracellular)
   Genes: SPN034183_08360

8. L-Proline:NADP+ 5-oxidoreductase (MNXR55820_i), EC 1.5.1.2
   2 H(+) + (S)-1-pyrroline-5-carboxylate + NADPH ⇌ L-proline + NADP(+)  (intracellular)
   Genes: SPN034183_08360

9. L-glutamate-5-semialdehyde:NADP+ 5-oxidoreductase (phosphorylating) (MNXR2454_i), EC 1.2.1.41
   H(+) + L-gamma-glutamyl phosphate(2-) + NADPH ⇌ L-glutamic 5-semialdehyde zwitterion + NADP(+) + phosphate  (intracellular)
   Genes: SPN034183_08350

10. L-Arginine,NADPH:oxygen oxidoreductase (nitric-oxide-forming) (MNXR7577_i), EC 1.14.13.165, 1.14.13.39
   4 H2O + 2 L-citrulline zwitterion + 2 nitric oxide + 3 NADP(+) ⇌ H(+) + 4 dioxygen + 3 NADPH + 2 L-argininium(1+)  (intracellular)
   Genes: SPN034183_18980

11. L-Arginine iminohydrolase (MNXR777_i), EC 3.5.3.15, 3.5.3.6
   H2O + L-argininium(1+) ⇌ NH4(+) + L-citrulline zwitterion  (intracellular)
   Genes: SPN034183_18980

12. Carbamoyl-phosphate:L-ornithine carbamoyltransferase (MNXR3940_i), EC 2.1.3.3
   H(+) + L-citrulline zwitterion + phosphate ⇌ L-ornithinium(1+) + carbamoyl phosphate(2-)  (intracellular)
   Genes: SPN034183_18990

13. ATP:carbamate phosphotransferase (MNXR1064_i), EC 2.7.2.2
   2 H(+) + carbamoyl phosphate(2-) + ADP ⇌ CO(2) + NH4(+) + ATP  (intracellular)
   Genes: SPN034183_19000

14. N-Carbamoylputrescine amidohydrolase (MNXR6619_i), EC 3.5.1.53
   2 H(+) + N-carbamoylputrescinium(1+) + H2O ⇌ putrescine + CO(2) + NH4(+)  (intracellular)
   Genes: SPN034183_08270

15. carboxyspermidine carboxy-lyase (spermidine-forming) (MNXR61034_i), EC 4.1.1.-, 4.1.1.96
   H(+) + carboxyspermidine ⇌ spermidine(3+) + CO(2)  (intracellular)
   Genes: SPN034183_08250

16. carboxynorspermidine carboxy-lyase (norspermidine-forming) (MNXR61035_i), EC 4.1.1.-, 4.1.1.96
   H(+) + carboxynorspermidine ⇌ CO(2) + bis(3-azaniumylpropyl)azanium  (intracellular)
   Genes: SPN034183_08250

17. Carbon-dioxide:ammonia ligase (ADP-forming,carbamate-phosphorylating) (MNXR6370_i), EC 6.3.4.16
   3 H(+) + carbamoyl phosphate(2-) + 2 ADP + phosphate ⇌ CO(2) + NH4(+) + H2O + 2 ATP  (intracellular)
   Genes: SPN034183_19000

18. Agmatine iminohydrolase (MNXR6639_i), EC 3.5.3.12
   H2O + agmatinium(2+) ⇌ N-carbamoylputrescinium(1+) + NH4(+)  (intracellular)
   Genes: SPN034183_08260

19. L-Glutamine amidohydrolase (MNXR32746_i), EC 1.4.1.13, 1.4.7.1, 3.5.1.2, 3.5.1.38, 4.3.3.6, 6.3.5.4, 6.3.5.5
   H2O + L-glutamine zwitterion ⇌ NH4(+) + L-glutamate  (intracellular)
   Genes: SPN034183_04690

20. ATP:L-glutamate 5-phosphotransferase (MNXR32778_i), EC 2.7.2.11
   ATP + L-glutamate ⇌ L-gamma-glutamyl phosphate(2-) + ADP  (intracellular)
   Genes: SPN034183_08340

21. S-adenosylmethioninamine:putrescine 3-aminopropyltransferase (MNXR4892_i), EC 2.5.1.16
   H(+) + spermidine(3+) + 5'-S-methyl-5'-thioadenosine ⇌ putrescine + S-adenosylmethioninaminium  (intracellular)
   Genes: SPN034183_08230

22. S-adenosylmethioninamine:spermidine 3-aminopropyltransferase (MNXR4895_i), EC 2.5.1.16, 2.5.1.22
   H(+) + 5'-S-methyl-5'-thioadenosine + spermine(4+) ⇌ spermidine(3+) + S-adenosylmethioninaminium  (intracellular)
   Genes: SPN034183_08230

23. L-proline:(acceptor) oxidoreductase (MNXR56693_i), EC 1.5.99.8
   H(+) + AH2 + (S)-1-pyrroline-5-carboxylate ⇌ L-proline + an oxidized electron acceptor  (intracellular)
   Genes: SPN034183_08360

24. D-4-Hydroxy-2-oxoglutarate glyoxylate-lyase (MNXR56317_i), EC 4.1.1.3, 4.1.2.14, 4.1.3.16
   pyruvate + glyoxylate ⇌ D-4-hydroxy-2-oxoglutarate  (intracellular)
   Genes: SPN034183_03340

Genes: SPN034183_19000, SPN034183_11660, SPN034183_04690, SPN034183_08230, SPN034183_18990, SPN034183_08360, SPN034183_03340, SPN034183_08260, SPN034183_08270, SPN034183_08340, SPN034183_08350, SPN034183_18980, SPN034183_08250